# Nucleotide metabolism - Streptomyces poriferorum
KEGG pathway spof01232
Organism: Streptomyces poriferorum (Prokaryotes > Bacteria > Actinomycetota > Streptomyces)
Genes are placed on KEGG's reference pathway by orthology. The organism may not use every step.
Class: Pathway map

Deoxyribonucleotide biosynthesis, ADP/GDP/CDP/UDP => dATP/dGTP/dCTP/dUTP (module M00053, complete in this genome)
1. ADP => dADP. dADP + Thioredoxin disulfide + H2O <=> Thioredoxin + ADP (R02017, EC 1.17.4.1). Catalysed by ribonucleoside-diphosphate reductase alpha chain: P8A21_26850, P8A21_29885; ribonucleoside-diphosphate reductase beta chain: P8A21_26845.
2. dADP <=> dATP. ATP + dADP <=> ADP + dATP (R01137, EC 2.7.4.6). Catalysed by nucleoside-diphosphate kinase: ndk (P8A21_12625).
3. New starting compound: GDP => dGDP. dGDP + Thioredoxin disulfide + H2O <=> GDP + Thioredoxin (R02019, EC 1.17.4.1). Catalysed by ribonucleoside-diphosphate reductase alpha chain: P8A21_26850, P8A21_29885; ribonucleoside-diphosphate reductase beta chain: P8A21_26845.
4. dGDP <=> dGTP. ATP + dGDP <=> ADP + dGTP (R01857, EC 2.7.4.6). Catalysed by nucleoside-diphosphate kinase: ndk.
5. New starting compound: CDP => dCDP. dCDP + Thioredoxin disulfide + H2O <=> Thioredoxin + CDP (R02024, EC 1.17.4.1). Catalysed by ribonucleoside-diphosphate reductase alpha chain: P8A21_26850, P8A21_29885; ribonucleoside-diphosphate reductase beta chain: P8A21_26845.
6. dCDP <=> dCTP. ATP + dCDP <=> ADP + dCTP (R02326, EC 2.7.4.6). Catalysed by nucleoside-diphosphate kinase: ndk.
7. New starting compound: UDP <=> dUDP. dUDP + Thioredoxin disulfide + H2O <=> Thioredoxin + UDP (R02018, EC 1.17.4.1). Catalysed by ribonucleoside-diphosphate reductase alpha chain: P8A21_26850, P8A21_29885; ribonucleoside-diphosphate reductase beta chain: P8A21_26845.
8. dUDP <=> dUTP. ATP + dUDP <=> ADP + dUTP (R02331, EC 2.7.4.6). Catalysed by nucleoside-diphosphate kinase: ndk.

Pyrimidine deoxyribonucleotide biosynthesis, UDP => dTTP (module M00938, complete in this genome)
1. UDP <=> dUDP. Reaction R02018 (P8A21_26850, P8A21_29885, P8A21_26845), as in step 7 of module M00053.
2. dUDP <=> dUTP. Reaction R02331 (ndk), as in step 8 of module M00053.
3. dUTP => dUMP. dUTP + H2O <=> dUMP + Diphosphate (R02100, EC 3.6.1.23). Catalysed by dUTP diphosphatase: dut (P8A21_30205).
4. dUMP => dTMP. 5,10-Methylenetetrahydrofolate + dUMP + NADPH + H+ <=> Tetrahydrofolate + dTMP + NADP+ (R06613, EC 2.1.1.148). Catalysed by thymidylate synthase (FAD): thyX (P8A21_29580).
5. dTMP => dTDP. ATP + dTMP <=> ADP + dTDP (R02094, EC 2.7.4.9). Catalysed by dTMP kinase: tmk (P8A21_17940).
6. dTDP <=> dTTP. ATP + dTDP <=> ADP + dTTP (R02093, EC 2.7.4.6). Catalysed by nucleoside-diphosphate kinase: ndk.

Guanine ribonucleotide biosynthesis, IMP => GDP,GTP (module M00050, complete in this genome)
1. IMP => Xanthosine 5'-phosphate. IMP + NAD+ + H2O <=> Xanthosine 5'-phosphate + NADH + H+ (R01130, EC 1.1.1.205). Catalysed by IMP dehydrogenase: guaB (P8A21_24400), P8A21_24405.
2. Xanthosine 5'-phosphate => GMP. ATP + Xanthosine 5'-phosphate + Ammonia <=> AMP + Diphosphate + GMP (R01230, EC 6.3.5.2). Catalysed by GMP synthase (glutamine-hydrolysing): guaA (P8A21_24475). Alternatively: ATP + Xanthosine 5'-phosphate + L-Glutamine + H2O <=> AMP + Diphosphate + GMP + L-Glutamate (R01231, EC 6.3.5.2). Catalysed by GMP synthase (glutamine-hydrolysing): guaA.
3. GMP <=> GDP. ATP + GMP <=> ADP + GDP (R00332, EC 2.7.4.8). Catalysed by guanylate kinase: gmk (P8A21_06365), P8A21_40370.
4. GDP <=> GTP. ATP + GDP <=> ADP + GTP (R00330, EC 2.7.4.6). Catalysed by nucleoside-diphosphate kinase: ndk.

Pyrimidine ribonucleotide biosynthesis, UMP => UDP/UTP,CDP/CTP (module M00052, complete in this genome)
1. UMP <=> UDP. ATP + UMP <=> ADP + UDP (R00158, EC 2.7.4.22). Catalysed by uridylate kinase: pyrH (P8A21_29065).
2. UDP <=> UTP. ATP + UDP <=> ADP + UTP (R00156, EC 2.7.4.6). Catalysed by nucleoside-diphosphate kinase: ndk.
3. UTP => CTP. ATP + UTP + Ammonia <=> ADP + Orthophosphate + CTP (R00571, EC 6.3.4.2). Catalysed by CTP synthase: P8A21_08190. Alternatively: ATP + UTP + L-Glutamine + H2O <=> ADP + Orthophosphate + CTP + L-Glutamate (R00573, EC 6.3.4.2). Catalysed by CTP synthase: P8A21_08190.
4. CTP <=> CDP. ATP + CDP <=> ADP + CTP (R00570, EC 2.7.4.6). Catalysed by nucleoside-diphosphate kinase: ndk.

Adenine ribonucleotide degradation, AMP => Urate (module M00958, complete in this genome)
1. AMP => IMP. Reaction R00181. No gene is listed for this step.
2. IMP => Inosine. IMP + H2O <=> Inosine + Orthophosphate (R01126, EC 3.1.3.5). Catalysed by 5'-nucleotidase: P8A21_21270; 5'-nucleotidase: P8A21_13735.
3. From the substrate of step 1: AMP => Adenosine. AMP + H2O <=> Adenosine + Orthophosphate (R00183, EC 3.1.3.5). Catalysed by 5'-nucleotidase: P8A21_21270; 5'-nucleotidase: P8A21_13735.
4. Adenosine => Inosine. Adenosine + H2O <=> Inosine + Ammonia (R01560, EC 3.5.4.4). Catalysed by adenosine deaminase: P8A21_23695, P8A21_25030, P8A21_28500; purine-nucleoside/S-methyl-5'-thioadenosine phosphorylase / adenosine deaminase: pgeF (P8A21_09955).
5. Inosine <=> Hypoxanthine. Inosine + Orthophosphate <=> Hypoxanthine + alpha-D-Ribose 1-phosphate (R01863, EC 2.4.2.1). Catalysed by purine-nucleoside phosphorylase: P8A21_25105; purine-nucleoside/S-methyl-5'-thioadenosine phosphorylase / adenosine deaminase: pgeF.
6. Hypoxanthine => Xanthine. Hypoxanthine + NAD+ + H2O <=> Xanthine + NADH + H+ (R01768, EC 1.17.1.4). Catalysed by xanthine dehydrogenase YagR molybdenum-binding subunit: P8A21_01360, P8A21_37555; xanthine dehydrogenase YagS FAD-binding subunit: P8A21_01365, P8A21_37550; xanthine dehydrogenase YagT iron-sulfur-binding subunit: P8A21_01370, P8A21_37545.
7. Xanthine => Urate. Xanthine + NAD+ + H2O <=> Urate + NADH + H+ (R02103, EC 1.17.1.4). Catalysed by xanthine dehydrogenase YagR molybdenum-binding subunit: P8A21_01360, P8A21_37555; xanthine dehydrogenase YagS FAD-binding subunit: P8A21_01365, P8A21_37550; xanthine dehydrogenase YagT iron-sulfur-binding subunit: P8A21_01370, P8A21_37545.

Adenine ribonucleotide biosynthesis, IMP => ADP,ATP (module M00049, complete in this genome)
1. IMP => N6-(1,2-Dicarboxyethyl)-AMP. GTP + IMP + L-Aspartate <=> GDP + Orthophosphate + N6-(1,2-Dicarboxyethyl)-AMP (R01135, EC 6.3.4.4). Catalysed by adenylosuccinate synthase: P8A21_18355.
2. N6-(1,2-Dicarboxyethyl)-AMP => AMP. N6-(1,2-Dicarboxyethyl)-AMP <=> Fumarate + AMP (R01083, EC 4.3.2.2). Catalysed by adenylosuccinate lyase: purB (P8A21_04915).
3. AMP <=> ADP. ATP + AMP <=> 2 ADP (R00127, EC 2.7.4.3). Catalysed by adenylate kinase: P8A21_24080.
4. ADP <=> ATP. ATP + NDP <=> ADP + Nucleoside triphosphate (R00331, EC 2.7.4.6). Catalysed by nucleoside-diphosphate kinase: ndk.

Guanine ribonucleotide degradation, GMP => Urate (module M00959, partly present)
1. GMP => Guanosine. GMP + H2O <=> Guanosine + Orthophosphate (R01227, EC 3.1.3.5). Catalysed by 5'-nucleotidase: P8A21_21270; 5'-nucleotidase: P8A21_13735.
2. Guanosine <=> Guanine. Guanosine + Orthophosphate <=> Guanine + alpha-D-Ribose 1-phosphate (R02147, EC 2.4.2.1). Catalysed by purine-nucleoside phosphorylase: P8A21_25105; purine-nucleoside/S-methyl-5'-thioadenosine phosphorylase / adenosine deaminase: pgeF.
3. Guanine => Xanthine. Reaction R01676. No gene is listed for this step.
4. Xanthine => Urate. Reaction R02103 (P8A21_01360, P8A21_37555, P8A21_01365, P8A21_37550, P8A21_01370, P8A21_37545), as in step 7 of module M00958.

Further reactions
- Adenine <=> AMP. AMP + Diphosphate <=> Adenine + 5-Phospho-alpha-D-ribose 1-diphosphate (R00190, EC 2.4.2.7). Catalysed by adenine phosphoribosyltransferase: P8A21_06535.
- Adenine => Hypoxanthine. Adenine + H2O <=> Hypoxanthine + Ammonia (R01244, EC 3.5.4.2). Catalysed by adenine deaminase: P8A21_12295.
- Hypoxanthine => IMP. IMP + Diphosphate <=> Hypoxanthine + 5-Phospho-alpha-D-ribose 1-diphosphate (R01132, EC 2.4.2.8). Catalysed by hypoxanthine phosphoribosyltransferase: hpt (P8A21_17765).
- GMP => IMP. IMP + Ammonia + NADP+ <=> GMP + NADPH + H+ (R01134, EC 1.7.1.7). Catalysed by GMP reductase: P8A21_06310.
- dGTP => Deoxyguanosine. dGTP + H2O <=> Deoxyguanosine + Triphosphate (R01856, EC 3.1.5.1). Catalysed by dGTPase: P8A21_12025.
- dGMP => Deoxyguanosine. dGMP + H2O <=> Deoxyguanosine + Orthophosphate (R01968, EC 3.1.3.5). Catalysed by 5'-nucleotidase: P8A21_21270; 5'-nucleotidase: P8A21_13735.
- Deoxyguanosine <=> Guanine. Deoxyguanosine + Orthophosphate <=> Guanine + 2-Deoxy-D-ribose 1-phosphate (R01969, EC 2.4.2.1). Catalysed by purine-nucleoside phosphorylase: P8A21_25105.
- Guanine => GMP. GMP + Diphosphate <=> Guanine + 5-Phospho-alpha-D-ribose 1-diphosphate (R01229, EC 2.4.2.8). Catalysed by hypoxanthine phosphoribosyltransferase: hpt.
- dGMP <=> dGDP. ATP + dGMP <=> ADP + dGDP (R02090, EC 2.7.4.8). Catalysed by guanylate kinase: gmk, P8A21_40370.
- Cytosine => Uracil. Cytosine + H2O <=> Uracil + Ammonia (R00974, EC 3.5.4.1). Catalysed by cytosine/creatinine deaminase: P8A21_02365, P8A21_23650.
- Uracil => UMP. UMP + Diphosphate <=> Uracil + 5-Phospho-alpha-D-ribose 1-diphosphate (R00966, EC 2.4.2.9). Catalysed by uracil phosphoribosyltransferase: upp (P8A21_20415); pyrimidine operon attenuation protein / uracil phosphoribosyltransferase: pyrR (P8A21_06410).
- UMP => Uridine. UMP + H2O <=> Uridine + Orthophosphate (R00963, EC 3.1.3.5). Catalysed by 5'-nucleotidase: P8A21_21270; 5'-nucleotidase: P8A21_13735.
- CMP => Cytidine. CMP + H2O <=> Cytidine + Orthophosphate (R00511, EC 3.1.3.5). Catalysed by 5'-nucleotidase: P8A21_21270; 5'-nucleotidase: P8A21_13735.
- CMP <=> CDP. ATP + CMP <=> ADP + CDP (R00512, EC 2.7.4.25). Catalysed by CMP/dCMP kinase: cmk (P8A21_08105).
- Cytidine => Uridine. Cytidine + H2O <=> Uridine + Ammonia (R01878, EC 3.5.4.5). Catalysed by cytidine deaminase: P8A21_14055, P8A21_24925.
- dUMP => dUDP. ATP + dUMP <=> ADP + dUDP (R02098, EC 2.7.4.9). Catalysed by dTMP kinase: tmk.
- dUMP => Deoxyuridine. dUMP + H2O <=> Deoxyuridine + Orthophosphate (R02102, EC 3.1.3.5). Catalysed by 5'-nucleotidase: P8A21_21270; 5'-nucleotidase: P8A21_13735.
- Deoxyuridine => dUMP. ATP + Deoxyuridine <=> ADP + dUMP (R02099, EC 2.7.1.21). Catalysed by thymidine kinase: P8A21_30100.
- dCMP => Deoxycytidine. dCMP + H2O <=> Deoxycytidine + Orthophosphate (R01664, EC 3.1.3.5). Catalysed by 5'-nucleotidase: P8A21_21270; 5'-nucleotidase: P8A21_13735.
- dCMP <=> dCDP. ATP + dCMP <=> ADP + dCDP (R01665, EC 2.7.4.25). Catalysed by CMP/dCMP kinase: cmk.
- Deoxycytidine => Deoxyuridine. Deoxycytidine + H2O <=> Deoxyuridine + Ammonia (R02485, EC 3.5.4.5). Catalysed by cytidine deaminase: P8A21_14055, P8A21_24925.
- dCTP => dUTP. dCTP + H2O <=> dUTP + Ammonia (R02325, EC 3.5.4.13). Catalysed by dCTP deaminase: dcd (P8A21_18555).
- dTMP => Thymidine. dTMP + H2O <=> Thymidine + Orthophosphate (R01569, EC 3.1.3.5). Catalysed by 5'-nucleotidase: P8A21_21270; 5'-nucleotidase: P8A21_13735.
- Thymidine => dTMP. ATP + Thymidine <=> ADP + dTMP (R01567, EC 2.7.1.21). Catalysed by thymidine kinase: P8A21_30100.
- Thymidine <=> Thymine. Thymidine + Orthophosphate <=> Thymine + 2-Deoxy-D-ribose 1-phosphate (R01570, EC 2.4.2.4). Catalysed by thymidine phosphorylase: P8A21_24930.
- dTTP => dTMP. dTTP + H2O <=> dTMP + Diphosphate (R11323, EC 3.6.1.-). Catalysed by nucleoside triphosphate pyrophosphatase: P8A21_25140.
- Adenosine <=> AMP. ATP + Adenosine <=> ADP + AMP (R00185, EC 2.7.1.20). Catalysed by adenosine kinase: P8A21_10335.
- Adenosine <=> Adenine. Adenosine + Orthophosphate <=> Adenine + alpha-D-Ribose 1-phosphate (R01561, EC 2.4.2.1). Catalysed by purine-nucleoside phosphorylase: P8A21_25105; purine-nucleoside/S-methyl-5'-thioadenosine phosphorylase / adenosine deaminase: pgeF.
- Xanthine => Xanthosine 5'-phosphate. Xanthosine 5'-phosphate + Diphosphate <=> Xanthine + 5-Phospho-alpha-D-ribose 1-diphosphate (R02142, EC 2.4.2.8). Catalysed by hypoxanthine phosphoribosyltransferase: hpt.
- Xanthosine 5'-phosphate => Xanthosine. Xanthosine 5'-phosphate + H2O <=> Xanthosine + Orthophosphate (R02719, EC 3.1.3.5). Catalysed by 5'-nucleotidase: P8A21_21270; 5'-nucleotidase: P8A21_13735.
- Xanthosine <=> Xanthine. Xanthosine + Orthophosphate <=> Xanthine + alpha-D-Ribose 1-phosphate (R02297, EC 2.4.2.1). Catalysed by purine-nucleoside phosphorylase: P8A21_25105.
- UTP => UMP. UTP + H2O <=> UMP + Diphosphate (R00662, EC 3.6.1.-). Catalysed by nucleoside triphosphate pyrophosphatase: P8A21_25140.
- CTP => CMP. CTP + H2O <=> CMP + Diphosphate (R00515, EC 3.6.1.-). Catalysed by nucleoside triphosphate pyrophosphatase: P8A21_25140.
- XTP => Xanthosine 5'-phosphate. XTP + H2O <=> Xanthosine 5'-phosphate + Diphosphate (R02720, EC 3.6.1.66). Catalysed by XTP/dITP diphosphohydrolase: rdgB (P8A21_14170).
- dIDP <=> dITP. ATP + dIDP <=> ADP + dITP (R03530, EC 2.7.4.6). Catalysed by nucleoside-diphosphate kinase: ndk.
- dITP => 2'-Deoxyinosine 5'-phosphate. dITP + H2O <=> 2'-Deoxyinosine 5'-phosphate + Diphosphate (R03531, EC 3.6.1.66). Catalysed by XTP/dITP diphosphohydrolase: rdgB.
- 2'-Deoxyinosine 5'-phosphate => Deoxyinosine. 2'-Deoxyinosine 5'-phosphate + H2O <=> Deoxyinosine + Orthophosphate (R12958, EC 3.1.3.5). Catalysed by 5'-nucleotidase: P8A21_21270; 5'-nucleotidase: P8A21_13735.
- Deoxyinosine <=> Hypoxanthine. Deoxyinosine + Orthophosphate <=> Hypoxanthine + 2-Deoxy-D-ribose 1-phosphate (R02748, EC 2.4.2.1). Catalysed by purine-nucleoside phosphorylase: P8A21_25105.
- IDP <=> ITP. ATP + IDP <=> ADP + ITP (R00722, EC 2.7.4.6). Catalysed by nucleoside-diphosphate kinase: ndk.
- dAMP <=> dADP. ATP + dAMP <=> ADP + dADP (R01547, EC 2.7.4.3). Catalysed by adenylate kinase: P8A21_24080.
- dAMP => Deoxyadenosine. dAMP + H2O <=> Deoxyadenosine + Orthophosphate (R02088, EC 3.1.3.5). Catalysed by 5'-nucleotidase: P8A21_21270; 5'-nucleotidase: P8A21_13735.
- Deoxyadenosine => Deoxyinosine. Deoxyadenosine + H2O <=> Deoxyinosine + Ammonia (R02556, EC 3.5.4.4). Catalysed by adenosine deaminase: P8A21_23695, P8A21_25030, P8A21_28500.
- Deoxyadenosine <=> Adenine. Deoxyadenosine + Orthophosphate <=> Adenine + 2-Deoxy-D-ribose 1-phosphate (R02557, EC 2.4.2.1). Catalysed by purine-nucleoside phosphorylase: P8A21_25105.

Modules complete in this genome
- Adenine ribonucleotide biosynthesis, IMP => ADP,ATP (M00049)
- Guanine ribonucleotide biosynthesis, IMP => GDP,GTP (M00050)
- Pyrimidine ribonucleotide biosynthesis, UMP => UDP/UTP,CDP/CTP (M00052)
- Deoxyribonucleotide biosynthesis, ADP/GDP/CDP/UDP => dATP/dGTP/dCTP/dUTP (M00053)
- Pyrimidine deoxyribonucleotide biosynthesis, UDP => dTTP (M00938)
- Adenine ribonucleotide degradation, AMP => Urate (M00958)
